One subsystem of Eubacterium_rectale_M104_1_fna_assembly_RAST_fbamodel_SEED_model (hzauzqy/Exogenous-Nutrients), a genome-scale metabolic model of an organism or community that the file does not name: 12 reactions and 7 genes.
The model file names no subsystems; reactions are grouped by the subsystem or pathway that their identifiers have in BiGG, VMH, KEGG or MetaCyc, so a group may be only a fragment of its pathway.

1. ATP:pantothenate 4'-phosphotransferase, EC 2.7.1.33
   ATP + PAN => H+ + ADP + 4-phosphopantothenate  (cytosol_0)
   Genes: COBRAProtein533

2. 4 Phosphopantothenate L cysteine ligase, EC 6.3.2.5
   CTP + L-Cysteine + 4-phosphopantothenate => PPi + 2 H+ + CMP + (R)-4'-Phosphopantothenoyl-L-cysteine  (cytosol_0)
   Genes: COBRAProtein168

3. N-[(R)-4'-Phosphopantothenoyl]-L-cysteine carboxy-lyase, EC 4.1.1.36
   H+ + (R)-4'-Phosphopantothenoyl-L-cysteine => CO2 + Phosphopantetheine  (cytosol_0)
   Genes: COBRAProtein168

4. ATP:pantetheine-4'-phosphate adenylyltransferase, EC 2.7.7.3
   ATP + Phosphopantetheine => PPi + Dephospho-CoA  (cytosol_0)
   Genes: COBRAProtein316

5. ATP:dephospho-CoA 3'-phosphotransferase, EC 2.7.1.24
   ATP + Dephospho-CoA => H+ + CoA + ADP  (cytosol_0)
   Genes: COBRAProtein254

6. [Acyl-carrier-protein] 4'-pantetheine-phosphohydrolase, EC 3.1.4.14
   2 H+ + Phosphopantetheine + apo-ACP => H2O + ACP  (cytosol_0)
   Genes: unknown gene

7. 4 Phosphopantothenate L cysteine ligase, EC 6.3.2.5, 6.3.2.51
   ATP + L-Cysteine + 4-phosphopantothenate => PPi + 2 H+ + AMP + (R)-4'-Phosphopantothenoyl-L-cysteine  (cytosol_0)
   Genes: COBRAProtein168

8. ATP:pantothenate 4'-phosphotransferase, EC 2.7.1.33
   ATP + N-Pantothenoylcysteine => H+ + ADP + (R)-4'-Phosphopantothenoyl-L-cysteine  (cytosol_0)
   Genes: COBRAProtein533

9. ATP:pantothenate 4'-phosphotransferase, EC 2.7.1.33, 2.7.1.34
   ATP + Pantetheine => H+ + ADP + Phosphopantetheine  (cytosol_0)
   Genes: COBRAProtein533

10. 2,3-Dihydroxy-3-methylbutanoate:NADP+ oxidoreductase (isomerizing), EC 1.1.1.86
   H+ + NADPH + ALCTT <=> NADP + 2,3-Dihydroxy-isovalerate  (cytosol_0)
   Genes: COBRAProtein327

11. 2,3-Dihydroxy-3-methylbutanoate hydro-lyase, EC 4.2.1.9
   2,3-Dihydroxy-isovalerate => H2O + 3-Methyl-2-oxobutanoate  (cytosol_0)
   Genes: COBRAProtein194

12. 5 10 Methylenetetrahydrofolate 3 methyl 2 oxobutanoate hydroxymethyltransferase, EC 2.1.2.11
   H2O + 3-Methyl-2-oxobutanoate + 5-10-Methylenetetrahydrofolate <=> Tetrahydrofolate + 2-Dehydropantoate  (cytosol_0)
   Genes: COBRAProtein602

Subsystem: Pantothenate and CoA biosynthesis